# Metabolic pathways - Shouchella hunanensis (part 4 of 8)
KEGG pathway shua01100
Organism: Shouchella hunanensis (Prokaryotes > Bacteria > Bacilli > Shouchella)
Genes are placed on KEGG's reference pathway by orthology. The organism may not use every step.

[Phosphate acetyltransferase-acetate kinase pathway, acetyl-CoA => acetate (module M00579, complete in this genome)]
1. Acetyl-CoA <=> Acetyl phosphate. Acetyl-CoA + Orthophosphate <=> CoA + Acetyl phosphate (R00230, EC 2.3.1.8). Catalysed by phosphate acetyltransferase: pta (PQ477_06490).
2. Acetyl phosphate <=> Acetate. ATP + Acetate <=> ADP + Acetyl phosphate (R00315, EC 2.7.2.1). Catalysed by acetate kinase: PQ477_01720.

[beta-Oxidation (module M00087, partly present)]
1. Palmitoyl-CoA <=> trans-Hexadec-2-enoyl-CoA. Reaction R01279. No gene is listed for this step.
2. trans-Hexadec-2-enoyl-CoA <=> (S)-3-Hydroxyhexadecanoyl-CoA. (S)-3-Hydroxyhexadecanoyl-CoA <=> trans-Hexadec-2-enoyl-CoA + H2O (R04738, EC 4.2.1.17). Catalysed by enoyl-CoA hydratase: PQ477_12565; enoyl-CoA hydratase: PQ477_01360.
3. (S)-3-Hydroxyhexadecanoyl-CoA <=> 3-Oxopalmitoyl-CoA. (S)-3-Hydroxyhexadecanoyl-CoA + NAD+ <=> 3-Oxopalmitoyl-CoA + NADH + H+ (R04737, EC 1.1.1.35). Catalysed by 3-hydroxyacyl-CoA dehydrogenase: PQ477_02575.
4. 3-Oxopalmitoyl-CoA <=> Tetradecanoyl-CoA + Acetyl-CoA. Tetradecanoyl-CoA + Acetyl-CoA <=> CoA + 3-Oxopalmitoyl-CoA (R03991, EC 2.3.1.16). Catalysed by acetyl-CoA acyltransferase: PQ477_02570.
5. Tetradecanoyl-CoA <=> trans-Tetradec-2-enoyl-CoA. Reaction R03990. No gene is listed for this step.
6. trans-Tetradec-2-enoyl-CoA <=> (S)-3-Hydroxytetradecanoyl-CoA. (S)-3-Hydroxytetradecanoyl-CoA <=> trans-Tetradec-2-enoyl-CoA + H2O (R04740, EC 4.2.1.17). Catalysed by enoyl-CoA hydratase: PQ477_12565; enoyl-CoA hydratase: PQ477_01360.
7. (S)-3-Hydroxytetradecanoyl-CoA <=> 3-Oxotetradecanoyl-CoA. (S)-3-Hydroxytetradecanoyl-CoA + NAD+ <=> 3-Oxotetradecanoyl-CoA + NADH (R04739, EC 1.1.1.35). Catalysed by 3-hydroxyacyl-CoA dehydrogenase: PQ477_02575.
8. 3-Oxotetradecanoyl-CoA <=> Lauroyl-CoA + Acetyl-CoA. Lauroyl-CoA + Acetyl-CoA <=> CoA + 3-Oxotetradecanoyl-CoA (R03858, EC 2.3.1.16). Catalysed by acetyl-CoA acyltransferase: PQ477_02570.
9. Lauroyl-CoA <=> 2-trans-Dodecenoyl-CoA. Reaction R03857. No gene is listed for this step.
10. 2-trans-Dodecenoyl-CoA <=> (S)-3-Hydroxydodecanoyl-CoA. (S)-3-Hydroxydodecanoyl-CoA <=> 2-trans-Dodecenoyl-CoA + H2O (R04170, EC 4.2.1.17). Catalysed by enoyl-CoA hydratase: PQ477_12565; enoyl-CoA hydratase: PQ477_01360.
11. (S)-3-Hydroxydodecanoyl-CoA <=> 3-Oxododecanoyl-CoA. (S)-3-Hydroxydodecanoyl-CoA + NAD+ <=> 3-Oxododecanoyl-CoA + NADH + H+ (R04741, EC 1.1.1.35). Catalysed by 3-hydroxyacyl-CoA dehydrogenase: PQ477_02575.
12. 3-Oxododecanoyl-CoA <=> Decanoyl-CoA + Acetyl-CoA. Decanoyl-CoA + Acetyl-CoA <=> CoA + 3-Oxododecanoyl-CoA (R04742, EC 2.3.1.16). Catalysed by acetyl-CoA acyltransferase: PQ477_02570.
13. Decanoyl-CoA <=> trans-Dec-2-enoyl-CoA. Reaction R04754. No gene is listed for this step.
14. trans-Dec-2-enoyl-CoA <=> (S)-Hydroxydecanoyl-CoA. (S)-Hydroxydecanoyl-CoA <=> trans-Dec-2-enoyl-CoA + H2O (R04744, EC 4.2.1.17). Catalysed by enoyl-CoA hydratase: PQ477_12565; enoyl-CoA hydratase: PQ477_01360.
15. (S)-Hydroxydecanoyl-CoA <=> 3-Oxodecanoyl-CoA. (S)-Hydroxydecanoyl-CoA + NAD+ <=> 3-Oxodecanoyl-CoA + NADH + H+ (R04743, EC 1.1.1.35). Catalysed by 3-hydroxyacyl-CoA dehydrogenase: PQ477_02575.
16. 3-Oxodecanoyl-CoA <=> Octanoyl-CoA + Acetyl-CoA. Octanoyl-CoA + Acetyl-CoA <=> CoA + 3-Oxodecanoyl-CoA (R03778, EC 2.3.1.16). Catalysed by acetyl-CoA acyltransferase: PQ477_02570.
17. Octanoyl-CoA <=> trans-Oct-2-enoyl-CoA. Reaction R03777. No gene is listed for this step.
18. trans-Oct-2-enoyl-CoA <=> (S)-3-Hydroxyoctanoyl-CoA. (S)-3-Hydroxyoctanoyl-CoA <=> trans-Oct-2-enoyl-CoA + H2O (R04746, EC 4.2.1.17). Catalysed by enoyl-CoA hydratase: PQ477_12565; enoyl-CoA hydratase: PQ477_01360.
19. (S)-3-Hydroxyoctanoyl-CoA <=> 3-Oxooctanoyl-CoA. (S)-3-Hydroxyoctanoyl-CoA + NAD+ <=> 3-Oxooctanoyl-CoA + NADH + H+ (R04745, EC 1.1.1.35). Catalysed by 3-hydroxyacyl-CoA dehydrogenase: PQ477_02575.
20. 3-Oxooctanoyl-CoA <=> Hexanoyl-CoA + Acetyl-CoA. Hexanoyl-CoA + Acetyl-CoA <=> CoA + 3-Oxooctanoyl-CoA (R04747, EC 2.3.1.16). Catalysed by acetyl-CoA acyltransferase: PQ477_02570.
21. Hexanoyl-CoA <=> trans-Hex-2-enoyl-CoA. Reaction R04751. No gene is listed for this step.
22. trans-Hex-2-enoyl-CoA <=> (S)-Hydroxyhexanoyl-CoA. (S)-Hydroxyhexanoyl-CoA <=> trans-Hex-2-enoyl-CoA + H2O (R04749, EC 4.2.1.17). Catalysed by enoyl-CoA hydratase: PQ477_12565.
23. (S)-Hydroxyhexanoyl-CoA <=> 3-Oxohexanoyl-CoA. (S)-Hydroxyhexanoyl-CoA + NAD+ <=> 3-Oxohexanoyl-CoA + NADH + H+ (R04748, EC 1.1.1.35). Catalysed by 3-hydroxyacyl-CoA dehydrogenase: PQ477_02575.
24. 3-Oxohexanoyl-CoA <=> Butanoyl-CoA + Acetyl-CoA. Acetyl-CoA + Butanoyl-CoA <=> CoA + 3-Oxohexanoyl-CoA (R01177, EC 2.3.1.16, 2.3.1.9). Catalysed by acetyl-CoA C-acetyltransferase: PQ477_06395, PQ477_11110, PQ477_18380; acetyl-CoA acyltransferase: PQ477_02570.
25. Butanoyl-CoA <=> Crotonoyl-CoA. Reaction R01175. No gene is listed for this step.
26. Crotonoyl-CoA <=> (S)-3-Hydroxybutanoyl-CoA. (S)-3-Hydroxybutanoyl-CoA <=> Crotonoyl-CoA + H2O (R03026, EC 4.2.1.150, 4.2.1.17). Catalysed by enoyl-CoA hydratase: PQ477_12565; short-chain-enoyl-CoA hydratase: PQ477_15100; enoyl-CoA hydratase: PQ477_01360.
27. (S)-3-Hydroxybutanoyl-CoA <=> Acetoacetyl-CoA. (S)-3-Hydroxybutanoyl-CoA + NAD+ <=> Acetoacetyl-CoA + NADH + H+ (R01975, EC 1.1.1.35). Catalysed by 3-hydroxyacyl-CoA dehydrogenase: PQ477_02575.
28. Acetoacetyl-CoA <=> Acetyl-CoA. 2 Acetyl-CoA <=> CoA + Acetoacetyl-CoA (R00238, EC 2.3.1.16, 2.3.1.9). Catalysed by acetyl-CoA C-acetyltransferase: PQ477_06395, PQ477_11110, PQ477_18380; acetyl-CoA acyltransferase: PQ477_02570.

[Lysine biosynthesis, acetyl-DAP pathway, aspartate => lysine (module M00525, partly present)]
1. L-Aspartate <=> 4-Phospho-L-aspartate. Reaction R00480 (PQ477_16715, dapG), as in step 1 of module M00017.
2. 4-Phospho-L-aspartate <=> L-Aspartate 4-semialdehyde. Reaction R02291 (asd), as in step 2 of module M00017.
3. L-Aspartate 4-semialdehyde <=> (2S,4S)-4-Hydroxy-2,3,4,5-tetrahydrodipicolinate. L-Aspartate 4-semialdehyde + Pyruvate <=> (2S,4S)-4-Hydroxy-2,3,4,5-tetrahydrodipicolinate + H2O (R10147, EC 4.3.3.7). Catalysed by 4-hydroxy-tetrahydrodipicolinate synthase: PQ477_05935, dapA (PQ477_18680), dapA (PQ477_19875).
4. (2S,4S)-4-Hydroxy-2,3,4,5-tetrahydrodipicolinate <=> 2,3,4,5-Tetrahydrodipicolinate. 2,3,4,5-Tetrahydrodipicolinate + NAD+ + H2O <=> (2S,4S)-4-Hydroxy-2,3,4,5-tetrahydrodipicolinate + NADH + H+ (R04198, EC 1.17.1.8). Catalysed by 4-hydroxy-tetrahydrodipicolinate reductase: dapB (PQ477_18915). Alternatively: 2,3,4,5-Tetrahydrodipicolinate + NADP+ + H2O <=> (2S,4S)-4-Hydroxy-2,3,4,5-tetrahydrodipicolinate + NADPH + H+ (R04199, EC 1.17.1.8). Catalysed by 4-hydroxy-tetrahydrodipicolinate reductase: dapB.
5. 2,3,4,5-Tetrahydrodipicolinate <=> N-Acetyl-L-2-amino-6-oxopimelate. 2,3,4,5-Tetrahydrodipicolinate + Acetyl-CoA + H2O <=> N-Acetyl-L-2-amino-6-oxopimelate + CoA (R04364, EC 2.3.1.89). Catalysed by tetrahydrodipicolinate N-acetyltransferase: dapD (PQ477_00100).
6. N-Acetyl-L-2-amino-6-oxopimelate <=> N6-Acetyl-LL-2,6-diaminoheptanedioate. Reaction R04467. No gene is listed for this step.
7. N6-Acetyl-LL-2,6-diaminoheptanedioate <=> LL-2,6-Diaminoheptanedioate. N6-Acetyl-LL-2,6-diaminoheptanedioate + H2O <=> Acetate + LL-2,6-Diaminoheptanedioate (R02733, EC 3.5.1.47). Catalysed by N-acetyldiaminopimelate deacetylase: PQ477_00090.
8. LL-2,6-Diaminoheptanedioate <=> meso-2,6-Diaminoheptanedioate (R02735, EC 5.1.1.7). Catalysed by diaminopimelate epimerase: dapF (PQ477_02345).
9. meso-2,6-Diaminoheptanedioate <=> L-Lysine. meso-2,6-Diaminoheptanedioate <=> L-Lysine + CO2 (R00451, EC 4.1.1.20). Catalysed by diaminopimelate decarboxylase: PQ477_05180, lysA (PQ477_17020).

[Heme biosynthesis, plants and bacteria, glutamate => heme (module M00121, partly present)]
1. L-Glutamate <=> L-Glutamyl-tRNA(Glu). tRNA(Glu) + L-Glutamate + ATP <=> L-Glutamyl-tRNA(Glu) + Diphosphate + AMP (R05578, EC 6.1.1.24). Catalysed by nondiscriminating glutamyl-tRNA synthetase: gltX (PQ477_08325).
2. L-Glutamyl-tRNA(Glu) <=> (S)-4-Amino-5-oxopentanoate. Reaction R04109 (hemA), as in step 1 of module M00926.
3. (S)-4-Amino-5-oxopentanoate <=> 5-Aminolevulinate. Reaction R02272 (hemL, PQ477_14535), as in step 2 of module M00926.
4. 5-Aminolevulinate <=> Porphobilinogen. Reaction R00036 (hemB), as in step 3 of module M00926.
5. Porphobilinogen <=> Hydroxymethylbilane. Reaction R00084 (hemC), as in step 4 of module M00926.
6. Hydroxymethylbilane <=> Uroporphyrinogen III. Reaction R03165 (PQ477_01145, PQ477_15970, cobA), as in step 5 of module M00926.
7. Uroporphyrinogen III <=> Coproporphyrinogen III. Reaction R03197 (hemE), as in step 6 of module M00926.
8. Coproporphyrinogen III <=> Protoporphyrinogen IX. Reaction R03220 or R06895. No gene is listed for this step.
9. Protoporphyrinogen IX <=> Protoporphyrin. Protoporphyrinogen IX + 3 Oxygen <=> Protoporphyrin + 3 Hydrogen peroxide (R03222, EC 1.3.3.4). Catalysed by protoporphyrinogen/coproporphyrinogen III oxidase: hemY.
10. Protoporphyrin <=> Heme. Protoporphyrin + Fe2+ <=> Heme + 2 H+ (R00310, EC 4.98.1.1). Catalysed by protoporphyrin/coproporphyrin ferrochelatase: hemH.

[Pimeloyl-ACP biosynthesis, BioC-BioH pathway, malonyl-ACP => pimeloyl-ACP (module M00572, partly present)]
1. Malonyl-[acyl-carrier protein] <=> Malonyl-[acp] methyl ester. Reaction R09543. No gene is listed for this step.
2. Malonyl-[acp] methyl ester <=> 3-Ketoglutaryl-[acp] methyl ester. Malonyl-[acp] methyl ester + Malonyl-[acyl-carrier protein] <=> 3-Ketoglutaryl-[acp] methyl ester + CO2 + Acyl-carrier protein (R10115, EC 2.3.1.179). Catalysed by 3-oxoacyl-[acyl-carrier-protein] synthase II: fabF.
3. 3-Ketoglutaryl-[acp] methyl ester <=> 3-Hydroxyglutaryl-[acp] methyl ester. 3-Ketoglutaryl-[acp] methyl ester + NADPH + H+ <=> 3-Hydroxyglutaryl-[acp] methyl ester + NADP+ (R10116, EC 1.1.1.100). Catalysed by 3-oxoacyl-[acyl-carrier protein] reductase: PQ477_01690, PQ477_09925, PQ477_11975, PQ477_13825, PQ477_18395, PQ477_19840, fabG.
4. 3-Hydroxyglutaryl-[acp] methyl ester <=> Enoylglutaryl-[acp] methyl ester. 3-Hydroxyglutaryl-[acp] methyl ester <=> Enoylglutaryl-[acp] methyl ester + H2O (R10117, EC 4.2.1.59). Catalysed by 3-hydroxyacyl-[acyl-carrier-protein] dehydratase: fabZ.
5. Enoylglutaryl-[acp] methyl ester <=> Glutaryl-[acp] methyl ester. Enoylglutaryl-[acp] methyl ester + NADPH + H+ <=> Glutaryl-[acp] methyl ester + NADP+ (R10118, EC 1.3.1.10). Catalysed by enoyl-[acyl-carrier protein] reductase I: fabI.
6. Glutaryl-[acp] methyl ester <=> 3-Ketopimeloyl-[acp] methyl ester. Glutaryl-[acp] methyl ester + Malonyl-[acyl-carrier protein] <=> 3-Ketopimeloyl-[acp] methyl ester + CO2 + Acyl-carrier protein (R10119, EC 2.3.1.179). Catalysed by 3-oxoacyl-[acyl-carrier-protein] synthase II: fabF.
7. 3-Ketopimeloyl-[acp] methyl ester <=> 3-Hydroxypimeloyl-[acp] methyl ester. 3-Ketopimeloyl-[acp] methyl ester + NADPH + H+ <=> 3-Hydroxypimeloyl-[acp] methyl ester + NADP+ (R10120, EC 1.1.1.100). Catalysed by 3-oxoacyl-[acyl-carrier protein] reductase: PQ477_01690, PQ477_09925, PQ477_11975, PQ477_13825, PQ477_18395, PQ477_19840, fabG.
8. 3-Hydroxypimeloyl-[acp] methyl ester <=> Enoylpimeloyl-[acp] methyl ester. 3-Hydroxypimeloyl-[acp] methyl ester <=> Enoylpimeloyl-[acp] methyl ester + H2O (R10121, EC 4.2.1.59). Catalysed by 3-hydroxyacyl-[acyl-carrier-protein] dehydratase: fabZ.
9. Enoylpimeloyl-[acp] methyl ester <=> Pimeloyl-[acyl-carrier protein] methyl ester. Enoylpimeloyl-[acp] methyl ester + NADPH + H+ <=> Pimeloyl-[acyl-carrier protein] methyl ester + NADP+ (R10122, EC 1.3.1.10). Catalysed by enoyl-[acyl-carrier protein] reductase I: fabI.
10. Pimeloyl-[acyl-carrier protein] methyl ester <=> Pimeloyl-[acyl-carrier protein]. Reaction R09725. No gene is listed for this step.

[Thiamine biosynthesis, prokaryotes, AIR (+ DXP/glycine) => TMP/TPP (module M00895, partly present)]
1. Sulfur-carrier protein <=> Adenylyl-[sulfur-carrier protein]. Reaction R07459. No gene is listed for this step.
2. Adenylyl-[sulfur-carrier protein] <=> Thiocarboxy-[sulfur-carrier protein]. [Enzyme]-S-sulfanylcysteine + Adenylyl-[sulfur-carrier protein] + Reduced acceptor <=> AMP + Thiocarboxy-[sulfur-carrier protein] + [Enzyme]-cysteine + Acceptor (R07461, EC 2.8.1.4). Catalysed by tRNA uracil 4-sulfurtransferase: thiI (PQ477_01765).
3. New starting compound: Glycine <=> Iminoglycine. Glycine + Oxygen <=> Iminoglycine + Hydrogen peroxide (R07463, EC 1.4.3.19). Catalysed by glycine oxidase: thiO (PQ477_16565).
4. 1-Deoxy-D-xylulose 5-phosphate + Iminoglycine + Thiocarboxy-[sulfur-carrier protein] <=> 2-[(2R,5Z)-2-Carboxy-4-methylthiazol-5(2H)-ylidene]ethyl phosphate. 1-Deoxy-D-xylulose 5-phosphate + Iminoglycine + Thiocarboxy-[sulfur-carrier protein] <=> 2-[(2R,5Z)-2-Carboxy-4-methylthiazol-5(2H)-ylidene]ethyl phosphate + Sulfur-carrier protein + 2 H2O (R10247, EC 2.8.1.10). Catalysed by thiazole synthase: PQ477_16560.
5. 2-[(2R,5Z)-2-Carboxy-4-methylthiazol-5(2H)-ylidene]ethyl phosphate <=> 2-(2-Carboxy-4-methylthiazol-5-yl)ethyl phosphate. Reaction R09977. No gene is listed for this step.
6. New starting compound: Aminoimidazole ribotide <=> 4-Amino-2-methyl-5-(phosphooxymethyl)pyrimidine. Aminoimidazole ribotide + S-Adenosyl-L-methionine <=> 4-Amino-2-methyl-5-(phosphooxymethyl)pyrimidine + 5'-Deoxyadenosine + L-Methionine + Formate + CO (R03472, EC 4.1.99.17). Catalysed by phosphomethylpyrimidine synthase: thiC (PQ477_17810).
7. 4-Amino-2-methyl-5-(phosphooxymethyl)pyrimidine <=> 4-Amino-5-hydroxymethyl-2-methylpyrimidine diphosphate. Reaction R04509 (thiD), as in step 3 of module M00899.
8. 4-Amino-5-hydroxymethyl-2-methylpyrimidine diphosphate + 2-(2-Carboxy-4-methylthiazol-5-yl)ethyl phosphate <=> Thiamin monophosphate. 4-Amino-5-hydroxymethyl-2-methylpyrimidine diphosphate + 2-(2-Carboxy-4-methylthiazol-5-yl)ethyl phosphate <=> Thiamin monophosphate + Diphosphate + CO2 (R10712, EC 2.5.1.3). Catalysed by thiamine-phosphate pyrophosphorylase: thiE.
9. Thiamin monophosphate <=> Thiamin diphosphate. ATP + Thiamin monophosphate <=> ADP + Thiamin diphosphate (R00617, EC 2.7.4.16). Catalysed by thiamine-monophosphate kinase: thiL (PQ477_03530).

[De novo pyrimidine biosynthesis, glutamine (+ PRPP) => UMP (module M00051, partly present)]
1. L-Glutamine <=> Carbamoyl phosphate. 2 ATP + L-Glutamine + HCO3- + H2O <=> 2 ADP + Orthophosphate + L-Glutamate + Carbamoyl phosphate (R00575, EC 6.3.5.5). Catalysed by carbamoyl-phosphate synthase large subunit: PQ477_00795, carB (PQ477_20470); carbamoyl-phosphate synthase small subunit: PQ477_00800, PQ477_20475.
2. Carbamoyl phosphate <=> N-Carbamoyl-L-aspartate. Carbamoyl phosphate + L-Aspartate <=> Orthophosphate + N-Carbamoyl-L-aspartate (R01397, EC 2.1.3.2). Catalysed by aspartate carbamoyltransferase catalytic subunit: PQ477_20485.
3. N-Carbamoyl-L-aspartate <=> (S)-Dihydroorotate. (S)-Dihydroorotate + H2O <=> N-Carbamoyl-L-aspartate (R01993, EC 3.5.2.3). Catalysed by dihydroorotase: PQ477_18070, PQ477_20480.
4. (S)-Dihydroorotate <=> Orotate. (S)-Dihydroorotate + NAD+ <=> Orotate + H+ + NADH (R01869, EC 1.3.1.14). Catalysed by dihydroorotate dehydrogenase electron transfer subunit: PQ477_20465; dihydroorotate dehydrogenase (NAD+) catalytic subunit: PQ477_20460.
5. Orotate + 5-Phospho-alpha-D-ribose 1-diphosphate <=> Orotidine 5'-phosphate. Orotidine 5'-phosphate + Diphosphate <=> Orotate + 5-Phospho-alpha-D-ribose 1-diphosphate (R01870, EC 2.4.2.10). Catalysed by orotate phosphoribosyltransferase: pyrE (PQ477_20450).
6. Orotidine 5'-phosphate <=> UMP. Orotidine 5'-phosphate <=> UMP + CO2 (R00965, EC 4.1.1.23). Catalysed by orotidine-5'-phosphate decarboxylase: pyrF (PQ477_20455).

[Leucine degradation, leucine => acetoacetate + acetyl-CoA (module M00036, partly present)]
1. L-Leucine <=> 4-Methyl-2-oxopentanoate. L-Leucine + 2-Oxoglutarate <=> 4-Methyl-2-oxopentanoate + L-Glutamate (R01090, EC 2.6.1.42). Catalysed by branched-chain amino acid aminotransferase: PQ477_17280.
2. 4-Methyl-2-oxopentanoate + Enzyme N6-(lipoyl)lysine => [Dihydrolipoyllysine-residue (2-methylpropanoyl)transferase] S-(3-methylbutanoyl)dihydrolipoyllysine. 4-Methyl-2-oxopentanoate + Thiamin diphosphate <=> 3-Methyl-1-hydroxybutyl-ThPP + CO2 (R07601, EC 1.2.4.4). Catalysed by 2-oxoisovalerate dehydrogenase E1 component subunit alpha: PQ477_00190; 2-oxoisovalerate dehydrogenase E1 component subunit beta: PQ477_00185. Then: 3-Methyl-1-hydroxybutyl-ThPP + Enzyme N6-(lipoyl)lysine <=> [Dihydrolipoyllysine-residue (2-methylpropanoyl)transferase] S-(3-methylbutanoyl)dihydrolipoyllysine + Thiamin diphosphate (R07602, EC 1.2.4.4). Catalysed by 2-oxoisovalerate dehydrogenase E1 component subunit alpha: PQ477_00190; 2-oxoisovalerate dehydrogenase E1 component subunit beta: PQ477_00185.
3. [Dihydrolipoyllysine-residue (2-methylpropanoyl)transferase] S-(3-methylbutanoyl)dihydrolipoyllysine <=> 3-Methylbutanoyl-CoA + Enzyme N6-(dihydrolipoyl)lysine. 3-Methylbutanoyl-CoA + Enzyme N6-(dihydrolipoyl)lysine <=> CoA + [Dihydrolipoyllysine-residue (2-methylpropanoyl)transferase] S-(3-methylbutanoyl)dihydrolipoyllysine (R04097, EC 2.3.1.168). Catalysed by 2-oxoisovalerate dehydrogenase E2 component (dihydrolipoyl transacylase): PQ477_00180.
4. Enzyme N6-(dihydrolipoyl)lysine <=> Enzyme N6-(lipoyl)lysine. Reaction R07618 (lpdA, PQ477_12615), as in step 6 of module M00009.
5. From the product of step 3: 3-Methylbutanoyl-CoA <=> 3-Methylcrotonyl-CoA. Reaction R04095. No gene is listed for this step.
6. 3-Methylcrotonyl-CoA <=> 3-Methylglutaconyl-CoA. Reaction R04138. No gene is listed for this step.
7. 3-Methylglutaconyl-CoA <=> (S)-3-Hydroxy-3-methylglutaryl-CoA. Reaction R02085. No gene is listed for this step.
8. (S)-3-Hydroxy-3-methylglutaryl-CoA <=> Acetoacetate. (S)-3-Hydroxy-3-methylglutaryl-CoA <=> Acetyl-CoA + Acetoacetate (R01360, EC 4.1.3.4). Catalysed by hydroxymethylglutaryl-CoA lyase: PQ477_11565, PQ477_13630.

[NAD biosynthesis, tryptophan => quinolinate => NAD (module M00912, partly present)]
1. L-Tryptophan <=> L-Formylkynurenine. L-Tryptophan + Oxygen <=> L-Formylkynurenine (R00678, EC 1.13.11.11). Catalysed by tryptophan 2,3-dioxygenase: kynA (PQ477_17310).
2. L-Formylkynurenine <=> L-Kynurenine. L-Formylkynurenine + H2O <=> Formate + L-Kynurenine (R01959, EC 3.5.1.9). Catalysed by arylformamidase: kynB (PQ477_17315).
3. L-Kynurenine <=> 3-Hydroxy-L-kynurenine. Reaction R01960. No gene is listed for this step.
4. 3-Hydroxy-L-kynurenine <=> 3-Hydroxyanthranilate. 3-Hydroxy-L-kynurenine + H2O <=> 3-Hydroxyanthranilate + L-Alanine (R02668, EC 3.7.1.3). Catalysed by kynureninase: kynU (PQ477_17320).
5. 3-Hydroxyanthranilate <=> 2-Amino-3-carboxymuconate semialdehyde. Reaction R02665. No gene is listed for this step.
6. 2-Amino-3-carboxymuconate semialdehyde <=> Quinolinate. Quinolinate + H2O <=> 2-Amino-3-carboxymuconate semialdehyde (R04293). Non-enzymatic.
7. Quinolinate <=> Nicotinate D-ribonucleotide. Reaction R03348 (nadC), as in step 3 of module M00115.
8. Nicotinate D-ribonucleotide <=> Deamino-NAD+. Reaction R03005 (PQ477_16065), as in step 4 of module M00115.
9. Deamino-NAD+ <=> NAD+. Reaction R00189 (nadE), as in step 5 of module M00115.

[Semi-phosphorylative Entner-Doudoroff pathway, gluconate => glycerate-3P (module M00308, partly present)]
1. D-Gluconic acid <=> 2-Dehydro-3-deoxy-D-gluconate. Reaction R01538. No gene is listed for this step.
2. 2-Dehydro-3-deoxy-D-gluconate <=> 2-Dehydro-3-deoxy-6-phospho-D-gluconate. ATP + 2-Dehydro-3-deoxy-D-gluconate <=> ADP + 2-Dehydro-3-deoxy-6-phospho-D-gluconate (R01541, EC 2.7.1.45). Catalysed by 2-dehydro-3-deoxygluconokinase: PQ477_09970, PQ477_18085.
3. 2-Dehydro-3-deoxy-6-phospho-D-gluconate <=> D-Glyceraldehyde 3-phosphate + Pyruvate (R05605, EC 4.1.2.14). Catalysed by 2-dehydro-3-deoxyphosphogluconate aldolase / (4S)-4-hydroxy-2-oxoglutarate aldolase: PQ477_09975, PQ477_17535.
4. D-Glyceraldehyde 3-phosphate <=> 3-Phospho-D-glyceroyl phosphate. Reaction R01061 (gap, PQ477_01545), as in step 6 of module M00001. Alternatively: Reaction R01063 (PQ477_01545), as in step 6 of module M00001.
5. 3-Phospho-D-glyceroyl phosphate <=> 3-Phospho-D-glycerate. Reaction R01512 (PQ477_02685), as in step 7 of module M00001.

[Cysteine biosynthesis, methionine => cysteine (module M00609, partly present)]
1. L-Methionine <=> S-Adenosyl-L-methionine. Reaction R00177 (metK), as in step 1 of module M00034.
2. S-Adenosyl-L-methionine <=> S-Adenosyl-L-homocysteine. Reaction R10404. No gene is listed for this step.
3. S-Adenosyl-L-homocysteine <=> S-Ribosyl-L-homocysteine. S-Adenosyl-L-homocysteine + H2O <=> S-Ribosyl-L-homocysteine + Adenine (R00194, EC 3.2.2.9). Catalysed by adenosylhomocysteine nucleosidase: mtnN.
4. S-Ribosyl-L-homocysteine <=> L-Homocysteine. S-Ribosyl-L-homocysteine <=> (S)-4,5-Dihydroxypentane-2,3-dione + L-Homocysteine (R01291, EC 4.4.1.21). Catalysed by S-ribosylhomocysteine lyase: PQ477_02245.
5. L-Homocysteine <=> L-Cystathionine. O-Acetyl-L-serine + L-Homocysteine <=> L-Cystathionine + Acetate (R10305, EC 2.5.1.134). Catalysed by cystathionine beta-synthase (O-acetyl-L-serine): PQ477_17360.
6. L-Cystathionine <=> L-Cysteine. L-Cystathionine + H2O <=> L-Cysteine + Ammonia + 2-Oxobutanoate (R01001, EC 4.4.1.1). Catalysed by cystathionine gamma-lyase / homocysteine desulfhydrase: PQ477_17365.

[Pyrimidine deoxyribonucleotide biosynthesis, UDP => dTTP (module M00938, partly present)]
1. UDP <=> dUDP. Reaction R02018 (nrdE, nrdF), as in step 7 of module M00053.
2. dUDP <=> dUTP. Reaction R02331 (ndk), as in step 8 of module M00053.
3. dUTP <=> dUMP. Reaction R02100. No gene is listed for this step.
4. dUMP <=> dTMP. dUMP + 5,10-Methylenetetrahydrofolate <=> Dihydrofolate + dTMP (R02101, EC 2.1.1.45). Catalysed by thymidylate synthase: PQ477_02460, PQ477_10740.
5. dTMP <=> dTDP. ATP + dTMP <=> ADP + dTDP (R02094, EC 2.7.4.9). Catalysed by dTMP kinase: tmk (PQ477_07825).
6. dTDP <=> dTTP. ATP + dTDP <=> ADP + dTTP (R02093, EC 2.7.4.6). Catalysed by nucleoside-diphosphate kinase: ndk.

[Glucuronate degradation, glucuronate => pyruvate + glyceraldehyde-3P (module M00061, partly present)]
1. D-Glucuronate <=> D-Fructuronate (R01482, EC 5.3.1.12). Catalysed by glucuronate isomerase: uxaC (PQ477_17895).
2. D-Fructuronate <=> D-Mannonate. Reaction R02454. No gene is listed for this step.
3. D-Mannonate <=> 2-Dehydro-3-deoxy-D-gluconate. D-Mannonate <=> 2-Dehydro-3-deoxy-D-gluconate + H2O (R05606, EC 4.2.1.8). Catalysed by mannonate dehydratase: uxuA (PQ477_09960).
4. 2-Dehydro-3-deoxy-D-gluconate <=> 2-Dehydro-3-deoxy-6-phospho-D-gluconate. Reaction R01541 (PQ477_09970, PQ477_18085), as in step 2 of module M00308.
5. 2-Dehydro-3-deoxy-6-phospho-D-gluconate <=> Pyruvate + D-Glyceraldehyde 3-phosphate. Reaction R05605 (PQ477_09975, PQ477_17535), as in step 3 of module M00308.

[Adenine ribonucleotide degradation, AMP => Urate (module M00958, partly present)]
1. AMP <=> IMP. Reaction R00181. No gene is listed for this step.
2. IMP <=> Inosine. IMP + H2O <=> Inosine + Orthophosphate (R01126, EC 3.1.3.5). Catalysed by 5'-nucleotidase / UDP-sugar diphosphatase: PQ477_13315.
3. From the substrate of step 1: AMP <=> Adenosine. AMP + H2O <=> Adenosine + Orthophosphate (R00183, EC 3.1.3.5). Catalysed by 5'-nucleotidase / UDP-sugar diphosphatase: PQ477_13315.
4. Adenosine <=> Inosine. Adenosine + H2O <=> Inosine + Ammonia (R01560, EC 3.5.4.4). Catalysed by purine-nucleoside/S-methyl-5'-thioadenosine phosphorylase / adenosine deaminase: pgeF.
5. Inosine <=> Hypoxanthine. Inosine + Orthophosphate <=> Hypoxanthine + alpha-D-Ribose 1-phosphate (R01863, EC 2.4.2.1). Catalysed by purine-nucleoside phosphorylase: PQ477_11230; purine-nucleoside phosphorylase: deoD (PQ477_07195); purine-nucleoside/S-methyl-5'-thioadenosine phosphorylase / adenosine deaminase: pgeF.
6. Hypoxanthine <=> Xanthine. Reaction R01768 or R01769. No gene is listed for this step.
7. Xanthine <=> Urate. Reaction R02103 or R02107. No gene is listed for this step.

[Menaquinone biosynthesis, futalosine pathway (module M00930, partly present)]
1. Chorismate <=> 3-[(1-Carboxyvinyl)oxy]benzoate. Reaction R10666. No gene is listed for this step.
2. 3-[(1-Carboxyvinyl)oxy]benzoate <=> 6-Amino-6-deoxyfutalosine. S-Adenosyl-L-methionine + 3-[(1-Carboxyvinyl)oxy]benzoate + H2O <=> 6-Amino-6-deoxyfutalosine + L-Methionine + HCO3- (R10667, EC 2.5.1.120). Catalysed by aminodeoxyfutalosine synthase: mqnE (PQ477_02340).
3. 6-Amino-6-deoxyfutalosine <=> Futalosine. Reaction R10695. No gene is listed for this step.
4. Futalosine <=> Dehypoxanthine futalosine. Futalosine + H2O <=> Dehypoxanthine futalosine + Hypoxanthine (R08587, EC 3.2.2.26). Catalysed by futalosine hydrolase: PQ477_13385.
5. Dehypoxanthine futalosine <=> Cyclic dehypoxanthine futalosine. Dehypoxanthine futalosine + S-Adenosyl-L-methionine <=> Cyclic dehypoxanthine futalosine + 5'-Deoxyadenosine + L-Methionine (R08588, EC 1.21.98.1). Catalysed by cyclic dehypoxanthinyl futalosine synthase: mqnC (PQ477_01515).
6. Cyclic dehypoxanthine futalosine <=> 1,4-Dihydroxy-6-naphthoate. Cyclic dehypoxanthine futalosine <=> 1,4-Dihydroxy-6-naphthoate + Glycerone (R08589, EC 4.1.99.29). Catalysed by 5,8-dihydroxy-2-naphthoate synthase: PQ477_13390.

[Phenylalanine biosynthesis, chorismate => phenylpyruvate => phenylalanine (module M00024, partly present)]
1. Chorismate <=> Prephenate (R01715, EC 5.4.99.5). Catalysed by chorismate mutase: aroH (PQ477_19015); chorismate mutase: PQ477_15270; 3-deoxy-7-phosphoheptulonate synthase / chorismate mutase: PQ477_01835.
2. Prephenate <=> Phenylpyruvate. Prephenate <=> Phenylpyruvate + H2O + CO2 (R01373, EC 4.2.1.51). Catalysed by prephenate dehydratase: pheA (PQ477_15275).
3. Phenylpyruvate <=> L-Phenylalanine. L-Phenylalanine + 2-Oxoglutarate <=> Phenylpyruvate + L-Glutamate (R00694, EC 2.6.1.9). Catalysed by histidinol-phosphate aminotransferase: hisC.

[Tyrosine biosynthesis, chorismate => HPP => tyrosine (module M00025, partly present)]
1. Chorismate <=> Prephenate. Reaction R01715 (aroH, PQ477_15270, PQ477_01835), as in step 1 of module M00024.
2. Prephenate <=> 3-(4-Hydroxyphenyl)pyruvate. Prephenate + NAD+ <=> 3-(4-Hydroxyphenyl)pyruvate + CO2 + NADH + H+ (R01728, EC 1.3.1.12). Catalysed by prephenate dehydrogenase: PQ477_18975.
3. 3-(4-Hydroxyphenyl)pyruvate <=> L-Tyrosine. L-Tyrosine + 2-Oxoglutarate <=> 3-(4-Hydroxyphenyl)pyruvate + L-Glutamate (R00734, EC 2.6.1.9). Catalysed by histidinol-phosphate aminotransferase: hisC.

[GABA (gamma-Aminobutyrate) shunt (module M00027, partly present)]
1. L-Glutamate <=> 4-Aminobutanoate. Reaction R00261. No gene is listed for this step.
2. 4-Aminobutanoate <=> Succinate semialdehyde. 4-Aminobutanoate + 2-Oxoglutarate <=> Succinate semialdehyde + L-Glutamate (R01648, EC 2.6.1.19). Catalysed by 4-aminobutyrate aminotransferase: PQ477_02600.
3. Succinate semialdehyde <=> Succinate. Succinate semialdehyde + NAD+ + H2O <=> Succinate + NADH + H+ (R00713, EC 1.2.1.16). Catalysed by succinate-semialdehyde dehydrogenase / glutarate-semialdehyde dehydrogenase: PQ477_09760, PQ477_14875. Alternatively: Succinate semialdehyde + NADP+ + H2O <=> Succinate + NADPH + H+ (R00714, EC 1.2.1.16, 1.2.1.79). Catalysed by succinate-semialdehyde dehydrogenase / glutarate-semialdehyde dehydrogenase: PQ477_09760, PQ477_14875.

[C1-unit interconversion, prokaryotes (module M00140, partly present)]
1. Tetrahydrofolate <=> 5,10-Methylenetetrahydrofolate. 5,10-Methylenetetrahydrofolate + Glycine + H2O <=> Tetrahydrofolate + L-Serine (R00945, EC 2.1.2.1). Catalysed by glycine hydroxymethyltransferase: PQ477_06255.
2. 5,10-Methylenetetrahydrofolate <=> 5,10-Methenyltetrahydrofolate. 5,10-Methylenetetrahydrofolate + NADP+ <=> 5,10-Methenyltetrahydrofolate + NADPH (R01220, EC 1.5.1.5). Catalysed by methylenetetrahydrofolate dehydrogenase (NADP+) / methenyltetrahydrofolate cyclohydrolase: PQ477_12740.
3. 5,10-Methenyltetrahydrofolate <=> 10-Formyltetrahydrofolate. 5,10-Methenyltetrahydrofolate + H2O <=> 10-Formyltetrahydrofolate + H+ (R01655, EC 3.5.4.9). Catalysed by methylenetetrahydrofolate dehydrogenase (NADP+) / methenyltetrahydrofolate cyclohydrolase: PQ477_12740.
4. 10-Formyltetrahydrofolate <=> Tetrahydrofolate. Reaction R00943. No gene is listed for this step.

[Histidine degradation, histidine => N-formiminoglutamate => glutamate (module M00045, partly present)]
1. L-Histidine <=> Urocanate. L-Histidine <=> Urocanate + Ammonia (R01168, EC 4.3.1.3). Catalysed by histidine ammonia-lyase: hutH (PQ477_06595).
2. Urocanate <=> 4-Imidazolone-5-propanoate. 4-Imidazolone-5-propanoate <=> Urocanate + H2O (R02914, EC 4.2.1.49). Catalysed by urocanate hydratase: hutU (PQ477_10030).
3. 4-Imidazolone-5-propanoate <=> N-Formimino-L-glutamate. 4-Imidazolone-5-propanoate + H2O <=> N-Formimino-L-glutamate (R02288, EC 3.5.2.7). Catalysed by imidazolonepropionase: hutI (PQ477_10025).
4. N-Formimino-L-glutamate <=> N-Formyl-L-glutamate. Reaction R02286. No gene is listed for this step.
5. N-Formyl-L-glutamate <=> L-Glutamate. Reaction R00525. No gene is listed for this step.

[Isoleucine biosynthesis, pyruvate => 2-oxobutanoate (module M00535, partly present)]
1. Pyruvate <=> (R)-2-Methylmalate. Reaction R07399. No gene is listed for this step.
